Path2Models BMID000000142827: beta-Alanine metabolism
Organism: Helicobacter pylori (strain SouthAfrica7)
3 reactions and 3 genes.
The model assigns no subsystems; reactions are grouped by the KEGG pathway of their KEGG reaction, so a group may be only a fragment of its pathway. Arrows are two-way because the pipeline did not curate directions.

1. S-adenosylmethioninamine:spermidine 3-aminopropyltransferase, EC 2.5.1.16, 2.5.1.22
   H(+) + 5'-S-methyl-5'-thioadenosine + spermine(4+) <-> spermidine(3+) + S-adenosylmethioninaminium  (intracellular)
   Genes: HPSA_04040

2. (R)-Pantoate:beta-alanine ligase (AMP-forming), EC 6.3.2.1
   H(+) + diphosphate(3-) + AMP + (R)-pantothenate <-> beta-alanine zwitterion + ATP + (R)-pantoate  (intracellular)
   Genes: HPSA_00030

3. L-aspartate 1-carboxy-lyase (beta-alanine-forming), EC 4.1.1.11, 4.1.1.15
   H(+) + L-aspartate(1-) <-> CO(2) + beta-alanine zwitterion  (intracellular)
   Genes: HPSA_00160

Genes: HPSA_04040, HPSA_00030, HPSA_00160